Fatty acid elongation in Desulfofarcimen acetoxidans DSM 771
Subsystem of KBase model GCF_000024205.1, a genome-scale metabolic model of Desulfofarcimen acetoxidans DSM 771. It holds 6 reactions and 2 genes.
The model file names no subsystems; reactions are grouped by the subsystem or pathway that their identifiers have in BiGG, VMH, KEGG or MetaCyc, so a group may be only a fragment of its pathway.

reaction | equation | compartment | EC | gene rule | PMID
Hexanoyl-CoA:acetyl-CoA C-acyltransferase | Acetyl-CoA + Hexanoyl-CoA ⇌ CoA + 3-Oxooctanoyl-CoA | cytosol | 2.3.1.16 | DTOX_RS16090 and DTOX_RS08325 | -
Octanoyl-CoA:acetyl-CoA C-acyltransferase | Acetyl-CoA + Octanoyl-CoA ⇌ CoA + 3-Oxodecanoyl-CoA | cytosol | 2.3.1.16 | DTOX_RS16090 and DTOX_RS08325 | -
myristoyl-CoA:acetylCoA C-myristoyltransferase | Acetyl-CoA + Myristoyl-CoA ⇌ CoA + 3-Oxopalmitoyl-CoA | cytosol | 2.3.1.155, 2.3.1.16 | DTOX_RS16090 and DTOX_RS08325 | -
Decanoyl-CoA:acetyl-CoA C-acyltransferase | Acetyl-CoA + Decanoyl-CoA ⇌ CoA + 3-Oxododecanoyl-CoA | cytosol | 2.3.1.16 | DTOX_RS16090 and DTOX_RS08325 | -
butanoyl-CoA:acetyl-CoA C-butanoyltransferase | Acetyl-CoA + Butyryl-CoA ⇌ CoA + 3-Oxohexanoyl-CoA | cytosol | 2.3.1.16, 2.3.1.9 | (DTOX_RS16090 and DTOX_RS08325) or (DTOX_RS16090 and DTOX_RS08325) | -
Lauroyl-CoA:acetyl-CoA C-acyltransferase | Acetyl-CoA + Lauroyl-CoA ⇌ CoA + 3-Oxotetradecanoyl-CoA | cytosol | 2.3.1.16 | DTOX_RS16090 and DTOX_RS08325 | -

Genes: DTOX_RS16090, DTOX_RS08325